A KEGG organism pathway
Organism: Rhodococcus sp. NyZ502 (Prokaryotes > Bacteria > Actinomycetota > Rhodococcus)
The steps and any description are KEGG's general ones. This genome's genes are matched to them by orthology.
Only part of this genome's gene assignments is listed here.

## Genes
- ligA (ACBG85_11515): DNA ligase (NAD+) [K01972; EC 6.5.1.2]
- dnaE (ACBG85_16490): DNA polymerase III subunit alpha [K02337; EC 2.7.7.7]
- dnaN (ACBG85_00010): DNA polymerase III subunit beta [K02338; EC 2.7.7.7]
- ACBG85_23710: 3'-5' exonuclease [K02342; EC 2.7.7.7]
- xseA (ACBG85_20150): exodeoxyribonuclease VII large subunit [K03601; EC 3.1.11.6]

Name of this pathway: Mismatch repair - Rhodococcus sp. NyZ502
KEGG pathway rhny03430
Class: Genetic Information Processing > Replication and repair
